One subsystem of 1262897.0 (lanl/friendlyNets), a genome-scale metabolic model of Faecalibacterium sp. CAG:74: 10 reactions and 8 genes.
The model file names no subsystems; reactions are grouped by the subsystem or pathway that their identifiers have in BiGG, VMH, KEGG or MetaCyc, so a group may be only a fragment of its pathway.

1. acetyl-CoA:3-methyl-2-oxobutanoate C-acetyltransferase (thioester-hydrolysing, carboxymethyl-forming), EC 2.3.3.13, 4.1.3.12
   H2O + Acetyl-CoA + 3-Methyl-2-oxobutanoate -> 2-Isopropylmalate + CoA + H+  (cytosol)
   Genes: CDE50468.1

2. 2-Isopropylmalate hydro-lyase, EC 4.2.1.33
   2-Isopropylmalate <-> H2O + 2-Isopropylmaleate  (cytosol)
   Genes: CDE50472.1 or (CDE50472.1 and CDE50470.1) or CDE50470.1

3. 3-Isopropylmalate hydro-lyase, EC 4.2.1.33
   3-Isopropylmalate <-> 2-Isopropylmaleate + H2O  (cytosol)
   Genes: CDE50472.1 or (CDE50472.1 and CDE50470.1) or CDE50470.1

4. (R)-2,3-Dihydroxy-3-methylpentanoate:NADP+ oxidoreductase (isomerizing), EC 1.1.1.86
   2,3-Dihydroxy-3-methylvalerate + NADP <-> (R)-3-Hydroxy-3-methyl-2-oxopentanoate + NADPH + H+  (cytosol)
   Genes: CDE50463.1

5. 3-Isopropylmalate:NAD+ oxidoreductase, EC 1.1.1.85
   NAD + 3-Isopropylmalate <-> 2-isopropyl-3-oxosuccinate + NADH + H+  (cytosol)
   Genes: CDE50474.1

6. 2-Oxo-4-methyl-3-carboxypentanoate decarboxylation
   H+ + 2-isopropyl-3-oxosuccinate -> CO2 + 4MOP  (cytosol)

7. (R)-2,3-Dihydroxy-3-methylpentanoate hydro-lyase, EC 4.2.1.9
   2,3-Dihydroxy-3-methylvalerate -> H2O + 3MOP  (cytosol)
   Genes: CDE50464.1

8. (2R,3S)-3-methylmalate:NAD+ oxidoreductase, EC 1.1.1.85
   NADH + CO2 + 2-Oxobutyrate <-> D-erythro-3-Methylmalate + NAD  (cytosol)
   Genes: CDE50474.1

9. (R)-2,3-Dihydroxy-3-methylbutanoate:NADP+ oxidoreductase (isomerizing), EC 1.1.1.86
   NADP + 2,3-Dihydroxy-isovalerate <-> 2-Oxo-3-hydroxyisovalerate + NADPH + H+  (cytosol)
   Genes: CDE50463.1

10. pyruvate:2-oxobutanoate acetaldehydetransferase (decarboxylating), EC 2.2.1.6
   Pyruvate + H+ + 2-Oxobutyrate -> 2-Aceto-2-hydroxybutanoate + CO2  (cytosol)
   Genes: CDE50461.1 or CDE50459.1

Genes: CDE50468.1, CDE50463.1, CDE50472.1, CDE50470.1, CDE50474.1, CDE50464.1, CDE50461.1, CDE50459.1

Subsystem: Valine, leucine and isoleucine biosynthesis